A KEGG organism pathway
Organism: Ensifer adhaerens Casida A (Prokaryotes > Bacteria > Alphaproteobacteria > Ensifer)
The steps and any description are KEGG's general ones. This genome's genes are matched to them by orthology.

Reaction sequence 1:
1) L-Aspartate => 4-Phospho-L-aspartate. ATP + L-Aspartate <=> ADP + 4-Phospho-L-aspartate (R00480, EC 2.7.2.4). Catalysed by aspartate kinase: FA04_13595.
2) 4-Phospho-L-aspartate => L-Aspartate 4-semialdehyde. L-Aspartate 4-semialdehyde + Orthophosphate + NADP+ <=> 4-Phospho-L-aspartate + NADPH + H+ (R02291, EC 1.2.1.11). Catalysed by aspartate-semialdehyde dehydrogenase: FA04_17580.
3) L-Aspartate 4-semialdehyde <=> L-Homoserine. L-Homoserine + NAD+ <=> L-Aspartate 4-semialdehyde + NADH + H+ (R01773, EC 1.1.1.3). Catalysed by homoserine dehydrogenase: FA04_06625. Alternatively: L-Homoserine + NADP+ <=> L-Aspartate 4-semialdehyde + NADPH + H+ (R01775, EC 1.1.1.3). Catalysed by homoserine dehydrogenase: FA04_06625.
4) L-Homoserine => O-Phospho-L-homoserine. ATP + L-Homoserine <=> ADP + O-Phospho-L-homoserine (R01771, EC 2.7.1.39). Catalysed by homoserine kinase type II: FA04_02735.
5) O-Phospho-L-homoserine => L-Threonine. O-Phospho-L-homoserine + H2O <=> L-Threonine + Orthophosphate (R01466, EC 4.2.3.1). Catalysed by threonine synthase: FA04_02775.

Reaction sequence 2:
1) Betaine => N,N-Dimethylglycine. Betaine + NADH + H+ + Oxygen <=> N,N-Dimethylglycine + NAD+ + Formaldehyde + H2O (R13016, EC 1.14.13.251). Catalysed by glycine betaine monooxygenase A: FA04_02490, FA04_30340; glycine betaine monooxygenase B: FA04_02495, FA04_30335.
2) N,N-Dimethylglycine => Sarcosine. N,N-Dimethylglycine + Tetrahydrofolate + Electron-transferring flavoprotein <=> Sarcosine + 5,10-Methylenetetrahydrofolate + Reduced electron-transferring flavoprotein (R01565, EC 1.5.8.4). Catalysed by dimethylglycine dehydrogenase: FA04_11570, FA04_13205.
3) Sarcosine => Glycine. Sarcosine + H2O + Oxygen <=> Glycine + Formaldehyde + Hydrogen peroxide (R00610, EC 1.5.3.1). Catalysed by sarcosine oxidase, subunit alpha: FA04_15445; sarcosine oxidase, subunit beta: FA04_15455; sarcosine oxidase, subunit delta: FA04_15450; sarcosine oxidase, subunit gamma: FA04_15440. Alternatively: Sarcosine + Tetrahydrofolate + Oxygen <=> Glycine + 5,10-Methylenetetrahydrofolate + Hydrogen peroxide (R12967, EC 1.5.3.24). Catalysed by sarcosine oxidase, subunit alpha: FA04_15445; sarcosine oxidase, subunit beta: FA04_15455; sarcosine oxidase, subunit delta: FA04_15450; sarcosine oxidase, subunit gamma: FA04_15440.
4) Glycine <=> L-Serine. 5,10-Methylenetetrahydrofolate + Glycine + H2O <=> Tetrahydrofolate + L-Serine (R00945, EC 2.1.2.1). Catalysed by glycine hydroxymethyltransferase: glyA (FA04_04700).
5) L-Serine => Pyruvate. L-Serine <=> Pyruvate + Ammonia (R00220, EC 4.3.1.17, 4.3.1.19). Catalysed by L-serine dehydratase: FA04_05765; threonine dehydratase: FA04_06960, FA04_21005, FA04_31160, FA04_32395; L-serine/L-threonine ammonia-lyase: FA04_10145.

Reaction sequence 3:
1) Ectoine => N(alpha)-Acetyl-L-2,4-diaminobutyrate. Ectoine + H2O <=> N(alpha)-Acetyl-L-2,4-diaminobutyrate (R09800, EC 3.5.4.44). Catalysed by ectoine hydrolase: FA04_31170.
2) N(alpha)-Acetyl-L-2,4-diaminobutyrate => L-2,4-Diaminobutanoate. N(alpha)-Acetyl-L-2,4-diaminobutyrate + H2O <=> L-2,4-Diaminobutanoate + Acetate (R09801, EC 3.5.1.125). Catalysed by N2-acetyl-L-2,4-diaminobutanoate deacetylase: FA04_31175.
3) L-2,4-Diaminobutanoate => L-Aspartate 4-semialdehyde. L-Glutamate + L-Aspartate 4-semialdehyde <=> 2-Oxoglutarate + L-2,4-Diaminobutanoate (R06977, EC 2.6.1.76). Catalysed by L-2,4-diaminobutyrate transaminase: FA04_31115.
4) L-Aspartate 4-semialdehyde => L-Aspartate. L-Aspartate 4-semialdehyde + NAD+ + H2O <=> L-Aspartate + NADH + H+ (R09805, EC 1.2.1.-). Catalysed by aspartate-semialdehyde dehydrogenase: FA04_31120.

Reaction sequence 4:
1) 3-Phospho-D-glycerate <=> 3-Phosphonooxypyruvate. 3-Phospho-D-glycerate + NAD+ <=> 3-Phosphonooxypyruvate + NADH + H+ (R01513, EC 1.1.1.95). Catalysed by D-3-phosphoglycerate dehydrogenase / 2-oxoglutarate reductase: FA04_11255, FA04_14475, FA04_34010.
2) 3-Phosphonooxypyruvate <=> O-Phospho-L-serine. O-Phospho-L-serine + 2-Oxoglutarate <=> 3-Phosphonooxypyruvate + L-Glutamate (R04173, EC 2.6.1.52). Catalysed by phosphoserine aminotransferase: FA04_14480.
3) O-Phospho-L-serine => L-Serine. O-Phospho-L-serine + H2O <=> L-Serine + Orthophosphate (R00582, EC 3.1.3.3). Catalysed by phosphoserine phosphatase: FA04_10605.

Reaction sequence 5:
1) Choline => Betaine aldehyde. Choline + Acceptor <=> Betaine aldehyde + Reduced acceptor (R01025, EC 1.1.99.1). Catalysed by choline dehydrogenase: FA04_03200, FA04_29070.
2) Betaine aldehyde => Betaine. Betaine aldehyde + NAD+ + H2O <=> Betaine + NADH + 2 H+ (R02565, EC 1.2.1.8). Catalysed by betaine-aldehyde dehydrogenase: FA04_03205, FA04_16125, FA04_20290. Alternatively: Betaine aldehyde + NADP+ + H2O <=> Betaine + NADPH + 2 H+ (R02566, EC 1.2.1.8). Catalysed by betaine-aldehyde dehydrogenase: FA04_03205, FA04_16125, FA04_20290.

Reaction sequence 6:
1) Glycine + Lipoylprotein <=> [Protein]-S8-aminomethyldihydrolipoyllysine + CO2 (R03425, EC 1.4.4.2). Catalysed by glycine cleavage system P protein (glycine dehydrogenase): FA04_07420.
2) [Protein]-S8-aminomethyldihydrolipoyllysine + Tetrahydrofolate <=> Dihydrolipoylprotein + 5,10-Methylenetetrahydrofolate + Ammonia (R04125, EC 2.1.2.10). Catalysed by glycine cleavage system T protein (aminomethyltransferase): gcvT (FA04_07410).
3) Dihydrolipoylprotein => Lipoylprotein. Dihydrolipoylprotein + NAD+ <=> Lipoylprotein + NADH + H+ (R03815, EC 1.8.1.4). Catalysed by dihydrolipoyl dehydrogenase: FA04_06060, FA04_15915, FA04_16545.
4) From the substrate of step 2: Glycine + Tetrahydrofolate => Ammonia + 5,10-Methylenetetrahydrofolate. Glycine + Tetrahydrofolate + NAD+ <=> 5,10-Methylenetetrahydrofolate + Ammonia + CO2 + NADH + H+ (R01221, EC 1.4.1.27). Catalysed by glycine cleavage system P protein (glycine dehydrogenase): FA04_07420; dihydrolipoyl dehydrogenase: FA04_06060, FA04_15915, FA04_16545; glycine cleavage system T protein (aminomethyltransferase): gcvT; glycine cleavage system H protein: FA04_07415.

Further reactions:
N(gamma)-Acetyldiaminobutyrate => Ectoine. N(gamma)-Acetyldiaminobutyrate <=> H2O + Ectoine (R06979, EC 4.2.1.108). Catalysed by L-ectoine synthase: FA04_17645.
5-Hydroxyectoine <=> (2S,3S)-2-Acetamido-3-hydroxy-4-aminobutyrate. 5-Hydroxyectoine + H2O <=> (2S,3S)-2-Acetamido-3-hydroxy-4-aminobutyrate (R13638, EC 3.5.4.44). Catalysed by ectoine hydrolase: FA04_31170.
(2S,3S)-2-Acetamido-3-hydroxy-4-aminobutyrate => 4-Amino-L-allothreonine. (2S,3S)-2-Acetamido-3-hydroxy-4-aminobutyrate + H2O <=> 4-Amino-L-allothreonine + Acetate (R13639, EC 3.5.1.125). Catalysed by N2-acetyl-L-2,4-diaminobutanoate deacetylase: FA04_31175.
L-Threonine <=> Glycine. L-Threonine <=> Glycine + Acetaldehyde (R00751, EC 4.1.2.48). Catalysed by threonine aldolase: FA04_15245.
Glycine <=> L-2-Amino-3-oxobutanoic acid. Acetyl-CoA + Glycine <=> CoA + L-2-Amino-3-oxobutanoic acid (R00371, EC 2.3.1.29). Catalysed by glycine C-acetyltransferase: FA04_11805, FA04_25685.
Glycine => 5-Aminolevulinate. Succinyl-CoA + Glycine <=> 5-Aminolevulinate + CoA + CO2 (R00830, EC 2.3.1.37). Catalysed by 5-aminolevulinate synthase: FA04_16240.
Glycine <=> L-Allothreonine. L-Allothreonine <=> Glycine + Acetaldehyde (R06171, EC 4.1.2.48). Catalysed by threonine aldolase: FA04_15245.
L-Threonine => 2-Oxobutanoate. L-Threonine <=> 2-Oxobutanoate + Ammonia (R00996, EC 4.3.1.19). Catalysed by threonine dehydratase: FA04_06960, FA04_21005, FA04_31160, FA04_32395; L-serine/L-threonine ammonia-lyase: FA04_10145.
L-Threonine => L-2-Amino-3-oxobutanoic acid. L-Threonine + NAD+ <=> L-2-Amino-3-oxobutanoic acid + NADH + H+ (R01465, EC 1.1.1.103). Catalysed by threonine 3-dehydrogenase: FA04_11800, FA04_25680.
L-Serine <=> D-Serine (R00589, EC 5.1.1.10). Catalysed by amino-acid racemase: FA04_20065.
L-Serine => Phosphatidylserine. CDP-diacylglycerol + L-Serine <=> CMP + Phosphatidylserine (R01800, EC 2.7.8.8). Catalysed by CDP-diacylglycerol---serine O-phosphatidyltransferase: FA04_04230.
L-Serine => L-Tryptophan. L-Serine + Indoleglycerol phosphate <=> L-Tryptophan + D-Glyceraldehyde 3-phosphate + H2O (R02722, EC 4.2.1.20). Catalysed by tryptophan synthase alpha chain: FA04_17870; tryptophan synthase beta chain: FA04_17865.
D-Glycerate <=> Hydroxypyruvate. D-Glycerate + NAD+ <=> Hydroxypyruvate + NADH + H+ (R01388, EC 1.1.1.81). Catalysed by glyoxylate/hydroxypyruvate reductase: FA04_18265.
D-Glycerate <=> Hydroxypyruvate. D-Glycerate + NADP+ <=> Hydroxypyruvate + NADPH + H+ (R01392, EC 1.1.1.79, 1.1.1.81). Catalysed by glyoxylate/hydroxypyruvate reductase: FA04_18265.
D-Glycerate => 2-Phospho-D-glycerate. D-Glycerate + ATP <=> 2-Phospho-D-glycerate + ADP (R08572, EC 2.7.1.165). Catalysed by glycerate 2-kinase: FA04_26145; glycerate 2-kinase: FA04_17455, FA04_22210, FA04_28900, FA04_30600.
2-Phospho-D-glycerate <=> 3-Phospho-D-glycerate (R01518, EC 5.4.2.11). Catalysed by 2,3-bisphosphoglycerate-dependent phosphoglycerate mutase: FA04_18315.

This pathway is Glycine, serine and threonine metabolism - Ensifer adhaerens Casida A.
KEGG pathway eah00260
Class: Metabolism > Amino acid metabolism

Serine is derived from 3-phospho-D-glycerate, an intermediate of glycolysis, and glycine is derived from serine. Threonine is an essential amino acid, which animals cannot synthesize. In bacteria and plants, threonine is derived from aspartate.

Modules complete in this genome:
Serine biosynthesis, glycerate-3P => serine (M00020)
Threonine biosynthesis, aspartate => homoserine => threonine (M00018)
Betaine biosynthesis, choline => betaine (M00555)
Glycine cleavage system (M00621)
Betaine degradation, bacteria, betaine => pyruvate (M00975)
Ectoine degradation, ectoine => aspartate (M00919)
